One subsystem of TBE6-bin-02 (celawson87/reverseEcology), a genome-scale metabolic model of an organism or community that the file does not name: 6 reactions and 7 genes.
The model file names no subsystems; reactions are grouped by the subsystem or pathway that their identifiers have in BiGG, VMH, KEGG or MetaCyc, so a group may be only a fragment of its pathway.

- L-Malate ⇌ H2O + Fumarate in the cytosol. S malate hydro lyase fumarate forming (EC 4.2.1.2), encoded by TBE6-bin-02_CDS_3302 or TBE6-bin-02_CDS_3727.
- NADP + Isocitrate ⇌ NADPH + H+ + Oxalosuccinate in the cytosol. Isocitrate:NADP+ oxidoreductase (decarboxylating) (EC 1.1.1.42), encoded by TBE6-bin-02_CDS_5954 or TBE6-bin-02_CDS_3036.
- H+ + Oxalosuccinate → CO2 + 2-Oxoglutarate in the cytosol. oxalosuccinate carboxy lyase 2 oxoglutarate forming (EC 1.1.1.42, 4.1.1.-), encoded by TBE6-bin-02_CDS_3036 or TBE6-bin-02_CDS_5954.
- Isocitrate ⇌ H2O + cis-Aconitate in the cytosol. isocitrate hydro lyase cis aconitate forming (EC 4.2.1.3), encoded by TBE6-bin-02_CDS_4494.
- Citrate ⇌ H2O + cis-Aconitate in the cytosol. citrate hydro lyase cis aconitate forming (EC 4.2.1.3, 4.2.1.4), encoded by TBE6-bin-02_CDS_4494.
- H2O + Acetyl-CoA + Oxaloacetate → CoA + H+ + Citrate in the cytosol. acetyl CoA oxaloacetate C acetyltransferase thioester hydrolysing (EC 2.3.3.1, 2.3.3.16, 2.3.3.3), encoded by TBE6-bin-02_CDS_3906 or TBE6-bin-02_CDS_3769.

Genes: TBE6-bin-02_CDS_3036, TBE6-bin-02_CDS_5954, TBE6-bin-02_CDS_3302, TBE6-bin-02_CDS_3727, TBE6-bin-02_CDS_4494, TBE6-bin-02_CDS_3906, TBE6-bin-02_CDS_3769

Subsystem: Citrate cycle (TCA cycle)